Vitamin B6 metabolism - Streptomyces noursei NK660
KEGG pathway salu00750
Organism: Streptomyces noursei NK660 (Prokaryotes > Bacteria > Actinomycetota > Streptomyces)
Projected from a reference pathway through KEGG orthologs, so not all of it need apply to this organism.
Class: Metabolism > Metabolism of cofactors and vitamins

Reactions
- 2-Oxo-3-hydroxy-4-phosphobutanoate <=> O-Phospho-4-hydroxy-L-threonine. O-Phospho-4-hydroxy-L-threonine + 2-Oxoglutarate <=> 2-Oxo-3-hydroxy-4-phosphobutanoate + L-Glutamate (R05085, EC 2.6.1.52). Catalysed by phosphoserine aminotransferase: DC74_4843.
- Pyridoxine phosphate => Pyridoxal phosphate. Pyridoxine phosphate + Oxygen <=> Hydrogen peroxide + Pyridoxal phosphate (R00278, EC 1.4.3.5). Catalysed by pyridoxamine 5'-phosphate oxidase: DC74_1720, DC74_3737, DC74_4859.
- D-Ribose 5-phosphate + D-Glyceraldehyde 3-phosphate + L-Glutamine => Pyridoxal phosphate. D-Ribose 5-phosphate + D-Glyceraldehyde 3-phosphate + L-Glutamine <=> Pyridoxal phosphate + L-Glutamate + 3 H2O + Orthophosphate (R10089, EC 4.3.3.6). Catalysed by pyridoxal 5'-phosphate synthase pdxS subunit: DC74_1979; pyridoxal 5'-phosphate synthase pdxT subunit: DC74_1978.
- O-Phospho-4-hydroxy-L-threonine => 4-Hydroxy-L-threonine. O-Phospho-4-hydroxy-L-threonine + H2O <=> 4-Hydroxy-L-threonine + Orthophosphate (R05086, EC 4.2.3.1). Catalysed by threonine synthase: DC74_1873, DC74_7102, DC74_5467, DC74_4783.
- Pyridoxine <=> Pyridoxal. Pyridoxine + NADP+ <=> Pyridoxal + NADPH + H+ (R01708, EC 1.1.1.65). Catalysed by pyridoxine 4-dehydrogenase: DC74_4756, DC74_3012.
- Pyridoxine <=> Pyridoxal. Pyridoxine + Oxygen <=> Pyridoxal + Hydrogen peroxide (R01711, EC 1.4.3.5). Catalysed by pyridoxamine 5'-phosphate oxidase: DC74_1720, DC74_3737, DC74_4859.
- Pyridoxamine phosphate => Pyridoxal phosphate. Pyridoxamine phosphate + H2O + Oxygen <=> Pyridoxal phosphate + Ammonia + Hydrogen peroxide (R00277, EC 1.4.3.5). Catalysed by pyridoxamine 5'-phosphate oxidase: DC74_1720, DC74_3737, DC74_4859.
- Pyridoxamine <=> Pyridoxal. Pyridoxamine + H2O + Oxygen <=> Pyridoxal + Ammonia + Hydrogen peroxide (R01710, EC 1.4.3.5). Catalysed by pyridoxamine 5'-phosphate oxidase: DC74_1720, DC74_3737, DC74_4859.

Modules complete in this genome
- Pyridoxal phosphate biosynthesis, R5P + glyceraldehyde-3P + glutamine => pyridoxal-P (M00916)
